Fatty acid biosynthesis in Saccharomyces cerevisiae S288C
Subsystem of Model Exported from COBRA Toolbox (hongzhonglu/yeast_GEM_multi_omics_analysis), a genome-scale metabolic model of Saccharomyces cerevisiae S288C. It holds 21 reactions and 9 genes.

reaction | equation | compartment | EC | gene rule | PMID
acetyl-CoA ACP transacylase | acetyl-CoA + ACP1 <=> acetyl-ACP + coenzyme A | cytoplasm | - | ACP1 [YKL192C] | -
acetyl-CoA carboxylase, reaction | acetyl-CoA + ATP + bicarbonate => ADP + H+ + malonyl-CoA + phosphate | cytoplasm | - | BPL1 [YDL141W] and ACC1 [YNR016C] | -
fatty-acyl-CoA synthase (n-C16:0CoA) | acetyl-CoA + 21 H+ + 7 malonyl-CoA + 14 NADPH => 7 carbon dioxide + 7 coenzyme A + 7 H2O + 14 NADP(+) + palmitoyl-CoA | cytoplasm | - | FAS1 [YKL182W] and FAS2 [YPL231W] | -
fatty-acyl-CoA synthase (n-C18:0CoA) | acetyl-CoA + 24 H+ + 8 malonyl-CoA + 16 NADPH => 8 carbon dioxide + 8 coenzyme A + 8 H2O + 16 NADP(+) + stearoyl-CoA | cytoplasm | - | FAS1 [YKL182W] and FAS2 [YPL231W] | -
fatty-acid--CoA ligase (dodecanoate), ER membrane | coenzyme A + ATP + laurate <=> lauroyl-CoA + AMP + diphosphate | cytoplasm | - | FAA1 [YOR317W] | -
fatty-acid--CoA ligase (tetradecanoate), ER membrane | coenzyme A + ATP + myristate <=> myristoyl-CoA + AMP + diphosphate | cytoplasm | - | FAA4 [YMR246W] or FAA1 [YOR317W] | -
fatty-acid--CoA ligase (hexadecanoate), ER membrane | coenzyme A + ATP + palmitate <=> palmitoyl-CoA + AMP + diphosphate | cytoplasm | - | FAA4 [YMR246W] or FAA1 [YOR317W] | -
fatty-acid--CoA ligase (hexadecenoate), ER membrane | coenzyme A + ATP + palmitoleate <=> palmitoleoyl-CoA(4-) + AMP + diphosphate | cytoplasm | - | FAA4 [YMR246W] or FAA1 [YOR317W] | -
fatty-acid--CoA ligase (octadecanoate), ER membrane | coenzyme A + ATP + stearate <=> stearoyl-CoA + AMP + diphosphate | cytoplasm | - | FAA4 [YMR246W] or FAA1 [YOR317W] | -
fatty-acid--CoA ligase (octadecenoate), ER membrane | coenzyme A + ATP + oleate <=> oleoyl-CoA + AMP + diphosphate | cytoplasm | - | FAA4 [YMR246W] or FAA1 [YOR317W] | -
fatty-acid--CoA ligase (dodecanoate), lipid particle | coenzyme A + ATP + laurate <=> diphosphate + AMP + lauroyl-CoA | cytoplasm | - | FAA1 [YOR317W] | -
fatty-acid--CoA ligase (tetradecanoate), lipid particle | coenzyme A + ATP + myristate <=> diphosphate + AMP + myristoyl-CoA | cytoplasm | - | FAA4 [YMR246W] or FAA1 [YOR317W] | -
fatty-acid--CoA ligase (hexadecanoate), lipid particle | coenzyme A + ATP + palmitate <=> diphosphate + AMP + palmitoyl-CoA | cytoplasm | - | FAA4 [YMR246W] or FAA1 [YOR317W] | -
fatty-acid--CoA ligase (hexadecenoate), lipid particle | coenzyme A + ATP + palmitoleate <=> diphosphate + AMP + palmitoleoyl-CoA(4-) | cytoplasm | - | FAA4 [YMR246W] or FAA1 [YOR317W] | -
fatty-acid--CoA ligase (octadecanoate), lipid particle | coenzyme A + ATP + stearate <=> diphosphate + AMP + stearoyl-CoA | cytoplasm | - | FAA4 [YMR246W] or FAA1 [YOR317W] | -
fatty-acid--CoA ligase (octadecenoate), lipid particle | coenzyme A + ATP + oleate <=> diphosphate + AMP + oleoyl-CoA | cytoplasm | - | FAA4 [YMR246W] or FAA1 [YOR317W] | -
fatty-acid--CoA ligase (arachidate), cell envelope | ATP + coenzyme A + arachidate <=> AMP + diphosphate + icosanoyl-CoA | cytoplasm | - | FAA3 [YIL009W] | -
fatty-acid--CoA ligase (behenate), cell envelope | ATP + coenzyme A + behenate <=> AMP + diphosphate + docosanoyl-CoA | cytoplasm | - | FAA3 [YIL009W] | -
fatty-acid--CoA ligase (lignoceric acid), cell envelope | ATP + coenzyme A + lignoceric acid <=> AMP + diphosphate + tetracosanoyl-CoA | cytoplasm | - | FAA3 [YIL009W] | -
fatty-acid--CoA ligase (cerotic acid), cell envelope | ATP + coenzyme A + cerotic acid <=> AMP + diphosphate + hexacosanoyl-CoA | cytoplasm | - | FAA3 [YIL009W] | -
long-chain-fatty-acid---CoA ligase | ATP + coenzyme A + (9Z,12Z)-octadecadienoate => AMP + diphosphate + trans-2,cis-9-octadecadienoyl-CoA | cytoplasm | - | FAA1 [YOR317W] or FAA2 [YER015W] or FAA4 [YMR246W] or FAA3 [YIL009W] | -